KBase model GCF_000007765.2: Lysine degradation
Organism: Coxiella burnetii RSA 493
3 reactions and 2 genes.
The model file names no subsystems; reactions are grouped by the subsystem or pathway that their identifiers have in BiGG, VMH, KEGG or MetaCyc, so a group may be only a fragment of its pathway.

1. 6-Amino-2-oxohexanoate cyclation
   2-Oxo-6-aminocaproate → H2O + H+ + delta1-Piperideine-2-carboxylate  (cytosol)

2. L-Lysine 2,3-aminomutase, EC 5.4.3.2
   L-Lysine ⇌ L-beta-Lysine  (cytosol)
   Genes: CBU_1862

3. Butanoyl-CoA:(acceptor) 2,3-oxidoreductase, EC 1.3.1.44, 1.3.8.1
   NADH + H+ + Crotonyl-CoA → NAD + Butyryl-CoA  (cytosol)
   Genes: CBU_0573